Mycolic acid biosynthesis - Listeria monocytogenes J1-220 (serotype 4b)
KEGG pathway lmoz00074
Organism: Listeria monocytogenes J1-220 (serotype 4b) (Prokaryotes > Bacteria > Bacilli > Listeria)
Genes are placed on KEGG's reference pathway by orthology. The organism may not use every step.
Only part of this genome's gene assignments is listed here.
Class: Metabolism > Lipid metabolism

Reactions
- Malonyl-CoA + Acyl-carrier protein => Malonyl-[acyl-carrier protein]. Malonyl-CoA + Acyl-carrier protein <=> CoA + Malonyl-[acyl-carrier protein] (R01626, EC 2.3.1.39). Catalysed by [acyl-carrier-protein] S-malonyltransferase: fabD (LM1816_11207).
- Apo-[acyl-carrier protein] => Acyl-carrier protein. CoA + Apo-[acyl-carrier protein] <=> Adenosine 3',5'-bisphosphate + Acyl-carrier protein (R01625, EC 2.7.8.7). Catalysed by holo-[acyl-carrier protein] synthase: LM1816_06850.
